Pinene, camphor and geraniol degradation - Pseudomonas sp. W03
KEGG pathway pswo00907
Organism: Pseudomonas sp. W03 (Prokaryotes > Bacteria > other Gammaproteobacteria > Pseudomonas)
Derived from the reference map by orthology, which does not show that the pathway is active here.
Class: Metabolism > Metabolism of terpenoids and polyketides

Reactions
  Geranoyl-CoA => 3-(4-Methylpent-3-en-1-yl)pent-2-enedioyl-CoA. ATP + Geranoyl-CoA + HCO3- <=> ADP + Orthophosphate + 3-(4-Methylpent-3-en-1-yl)pent-2-enedioyl-CoA (R03494, EC 6.4.1.5). Catalysed by geranyl-CoA carboxylase alpha subunit: atuF (SD196_18425); geranyl-CoA carboxylase beta subunit: atuC (SD196_18410).
  3-(4-Methylpent-3-en-1-yl)pent-2-enedioyl-CoA => 3-Hydroxy-3-(4-methylpent-3-en-1-yl)glutaryl-CoA. 3-Hydroxy-3-(4-methylpent-3-en-1-yl)glutaryl-CoA <=> 3-(4-Methylpent-3-en-1-yl)pent-2-enedioyl-CoA + H2O (R03493, EC 4.2.1.57). Catalysed by isohexenylglutaconyl-CoA hydratase: atuE (SD196_18420).
  3-Hydroxy-3-(4-methylpent-3-en-1-yl)glutaryl-CoA => 7-Methyl-3-oxo-6-octenoyl-CoA. 3-Hydroxy-3-(4-methylpent-3-en-1-yl)glutaryl-CoA <=> 7-Methyl-3-oxo-6-octenoyl-CoA + Acetate (R08090, EC 4.1.3.4). Catalysed by hydroxymethylglutaryl-CoA lyase: SD196_16050.
  7-Methyl-3-oxo-6-octenoyl-CoA => 5-Methylhex-4-enoyl-CoA. 7-Methyl-3-oxo-6-octenoyl-CoA + CoA <=> 5-Methylhex-4-enoyl-CoA + Acetyl-CoA (R08091, EC 2.3.1.16). Catalysed by acetyl-CoA acyltransferase: SD196_09440, SD196_12855, SD196_12885, SD196_14530, SD196_15880, fadA (SD196_18790), SD196_19920.
  (2E)-5-Methylhexa-2,4-dienoyl-CoA => 3-Hydroxy-5-methylhex-4-enoyl-CoA. (2E)-5-Methylhexa-2,4-dienoyl-CoA + H2O <=> 3-Hydroxy-5-methylhex-4-enoyl-CoA (R08093, EC 4.2.1.17). Catalysed by enoyl-CoA hydratase: paaF (SD196_15190); 3-hydroxyacyl-CoA dehydrogenase / enoyl-CoA hydratase / 3-hydroxybutyryl-CoA epimerase: SD196_10570; 3-hydroxyacyl-CoA dehydrogenase / enoyl-CoA hydratase / 3-hydroxybutyryl-CoA epimerase / enoyl-CoA isomerase: fadB (SD196_18795).
  3-Hydroxy-5-methylhex-4-enoyl-CoA => 5-Methyl-3-oxo-4-hexenoyl-CoA. 3-Hydroxy-5-methylhex-4-enoyl-CoA + NAD+ <=> 5-Methyl-3-oxo-4-hexenoyl-CoA + NADH + H+ (R08094, EC 1.1.1.35). Catalysed by 3-hydroxyacyl-CoA dehydrogenase / enoyl-CoA hydratase / 3-hydroxybutyryl-CoA epimerase: SD196_10570; 3-hydroxyacyl-CoA dehydrogenase / enoyl-CoA hydratase / 3-hydroxybutyryl-CoA epimerase / enoyl-CoA isomerase: fadB.
  5-Methyl-3-oxo-4-hexenoyl-CoA => 3-Methylcrotonyl-CoA. 5-Methyl-3-oxo-4-hexenoyl-CoA + CoA <=> 3-Methylcrotonyl-CoA + Acetyl-CoA (R08095, EC 2.3.1.16). Catalysed by acetyl-CoA acyltransferase: SD196_09440, SD196_12855, SD196_12885, SD196_14530, SD196_15880, fadA, SD196_19920.
  cis-2-Methyl-5-isopropylhexa-2,5-dienoyl-CoA => 3-Hydroxy-2,6-dimethyl-5-methylene-heptanoyl-CoA. cis-2-Methyl-5-isopropylhexa-2,5-dienoyl-CoA + H2O <=> 3-Hydroxy-2,6-dimethyl-5-methylene-heptanoyl-CoA (R06411, EC 4.2.1.17). Catalysed by enoyl-CoA hydratase: paaF; 3-hydroxyacyl-CoA dehydrogenase / enoyl-CoA hydratase / 3-hydroxybutyryl-CoA epimerase: SD196_10570; 3-hydroxyacyl-CoA dehydrogenase / enoyl-CoA hydratase / 3-hydroxybutyryl-CoA epimerase / enoyl-CoA isomerase: fadB.
  trans-2-Methyl-5-isopropylhexa-2,5-dienoyl-CoA => 3-Hydroxy-2,6-dimethyl-5-methylene-heptanoyl-CoA. trans-2-Methyl-5-isopropylhexa-2,5-dienoyl-CoA + H2O <=> 3-Hydroxy-2,6-dimethyl-5-methylene-heptanoyl-CoA (R06412, EC 4.2.1.17). Catalysed by enoyl-CoA hydratase: paaF; 3-hydroxyacyl-CoA dehydrogenase / enoyl-CoA hydratase / 3-hydroxybutyryl-CoA epimerase: SD196_10570; 3-hydroxyacyl-CoA dehydrogenase / enoyl-CoA hydratase / 3-hydroxybutyryl-CoA epimerase / enoyl-CoA isomerase: fadB.
  Links (R)-(+)-Citronellal and Citronellate. (R)-(+)-Citronellal + NAD+ + H2O <=> Citronellate + NADH + H+ (R08087, EC 1.2.1.-). Catalysed by citronellol/citronellal dehydrogenase: SD196_18405; citronellol/citronellal dehydrogenase: SD196_18430.
  Citronellate => Citronellyl-CoA. Citronellate + CoA + ATP <=> Citronellyl-CoA + AMP + Diphosphate (R08088, EC 6.2.1.-). Catalysed by citronellyl-CoA synthetase: SD196_18435.
  Citronellyl-CoA => Geranoyl-CoA. Citronellyl-CoA + Acceptor <=> Geranoyl-CoA + Reduced acceptor (R08089, EC 1.3.99.-). Catalysed by citronellyl-CoA dehydrogenase: atuD (SD196_18415).
  Links (S)-(-)-Citronellal and Citronellate. (S)-(-)-Citronellal + NAD+ + H2O <=> Citronellate + NADH + H+ (R08096, EC 1.2.1.-). Catalysed by citronellol/citronellal dehydrogenase: SD196_18405; citronellol/citronellal dehydrogenase: SD196_18430.
  Links beta-Citronellol and (R)-(+)-Citronellal. beta-Citronellol + NAD+ <=> (R)-(+)-Citronellal + NADH + H+ (R10125, EC 1.1.1.-). Catalysed by citronellol/citronellal dehydrogenase: SD196_18405; citronellol/citronellal dehydrogenase: SD196_18430.
  Links (-)-Citronellol and (S)-(-)-Citronellal. (-)-Citronellol + NAD+ <=> (S)-(-)-Citronellal + NADH + H+ (R10126, EC 1.1.1.-). Catalysed by citronellol/citronellal dehydrogenase: SD196_18405; citronellol/citronellal dehydrogenase: SD196_18430.
